Path2Models BMID000000141132: Glycerolipid metabolism
Organism: Acidithiobacillus ferrivorans SS3
4 reactions and 9 genes.
The model assigns no subsystems; reactions are grouped by the KEGG pathway of their KEGG reaction, so a group may be only a fragment of its pathway. Arrows are two-way because the pipeline did not curate directions.

- a 1,2-diacylglycerol-3-phosphate + CoA <-> 1-acyl-sn-glycerol 3-phosphate + acyl-CoA in the intracellular. acyl-CoA:1-acyl-sn-glycerol-3-phosphate 2-O-acyltransferase (EC 2.3.1.51), encoded by Acife_0145 or Acife_2170 or Acife_2516 or MetaCyc_GH39_2200_MONOMER.
- CoA + 1-acyl-sn-glycerol 3-phosphate <-> acyl-CoA + sn-glycerol 3-phosphate(2-) in the intracellular. acyl-CoA:sn-glycerol-3-phosphate 1-O-acyltransferase (EC 2.3.1.15), encoded by Acife_0034 or Acife_1440 or MetaCyc_GH39_34_MONOMER.
- H(+) + a 1,2-diacylglycerol-3-phosphate + ADP <-> ATP + 1,2-diacyl-sn-glycerol in the intracellular. ATP:1,2-diacylglycerol 3-phosphotransferase (EC 2.7.1.107), encoded by Acife_2678 or MetaCyc_GH39_2724_MONOMER.
- 1,2-diacyl-sn-glycerol + phosphate <-> a 1,2-diacylglycerol-3-phosphate + H2O in the intracellular. 1,2-diacyl-sn-glycerol 3-phosphate phosphohydrolase (EC 3.1.3.4, 3.1.3.81), encoded by Acife_2678.